# De Novo Triacylglycerol Biosynthesis TG(20:0/18:3(9Z,12Z,15Z)/18:3(9Z,12Z,15Z)) (SMP0019357, PW020232)

Organism: Homo sapiens
Category: Metabolite Pathway / Metabolic

## Description
A triglyceride (TG, triacylglycerol, TAG, or triacylglyceride) is an ester derived from glycerol and three fatty acids. Triglycerides are the main constituents of body fat in humans and other animals, as well as vegetable fat. They are also present in the blood to enable the bidirectional transference of adipose fat and blood glucose from the liver, and are a major component of human skin oils. (Wikipedia) De novo biosynthesis of triglycerides is also known as the phosphatidic acid pathway, and it is mainly associated with the liver and adipose tissue. All membrane-localized enzymes are coloured dark green in the image. First, dihydroxyacetone phosphate (or glycerone phosphate) from glycolysis is used by the cytosolic enzyme glycerol-3-phosphate dehydrogenase [NAD(+)] to synthesize sn-glycerol 3-phosphate. Second, the mitochondrial outer membrane enzyme glycerol-3-phosphate acyltransferase esterifies an acyl-group to the sn-1 position of sn-glycerol 3-phosphate to form 1-acyl-sn-glycerol 3-phosphate (lysophosphatidic acid or LPA). The next three steps are localized to the endoplasmic reticulum membrane. The enzyme 1-acyl-sn-glycerol-3-phosphate acyltransferase converts LPA into phosphatidic acid (1,2-diacyl-sn-glycerol 3-phosphate) by esterifying an acyl-group to the sn-2 position of the glycerol backbone. Next, magnesium-dependent phosphatidate phosphatase catalyzes the conversion of phosphatidic acid into diacylglycerol. Last, the enzyme diacylglycerol O-acyltransferase synthesizes triacylglycerol from diacylglycerol and a fatty acyl-CoA.

## Reactions and transport
1. NADH + Dihydroxyacetone phosphate + Hydrogen Ion => NAD + Glycerol 3-phosphate; catalyst: Glycerol-3-phosphate dehydrogenase [NAD(+)], cytoplasmic (GPD1)
2. Eicosanoyl-CoA + Glycerol 3-phosphate => Coenzyme A + LPA(20:0/0:0); catalyst: Glycerol-3-phosphate acyltransferase 1, mitochondrial (GPAM)
3. LPA(20:0/0:0) + alpha-Linolenoyl-CoA => Coenzyme A + PA(20:0/18:3(9Z,12Z,15Z)); catalyst: 1-acyl-sn-glycerol-3-phosphate acyltransferase alpha (AGPAT1)
4. Water + PA(20:0/18:3(9Z,12Z,15Z)) => DG(20:0/18:3(9Z,12Z,15Z)/0:0) + Phosphate; catalyst: Phosphatidate phosphatase LPIN1 (LPIN1)
5. alpha-Linolenoyl-CoA + DG(20:0/18:3(9Z,12Z,15Z)/0:0) => Coenzyme A + TG(20:0/18:3(9Z,12Z,15Z)/18:3(9Z,12Z,15Z)); catalyst: Diacylglycerol O-acyltransferase 1 (DGAT1)

## Linked pathways
Glycolysis via Dihydroxyacetone phosphate

## Proteins
Glycerol-3-phosphate acyltransferase 1, mitochondrial (GPAM, Q9HCL2); Glycerol-3-phosphate dehydrogenase [NAD(+)], cytoplasmic (GPD1, P21695); 1-acyl-sn-glycerol-3-phosphate acyltransferase alpha (AGPAT1, Q99943); Diacylglycerol O-acyltransferase 1 (DGAT1, O75907); Phosphatidate phosphatase LPIN1 (LPIN1, Q14693)

## Metabolites
Coenzyme A; DG(20:0/18:3(9Z,12Z,15Z)/0:0); Dihydroxyacetone phosphate; Eicosanoyl-CoA; Glycerol 3-phosphate; Hydrogen Ion; LPA(20:0/0:0); NAD; NADH; PA(20:0/18:3(9Z,12Z,15Z)); Phosphate; TG(20:0/18:3(9Z,12Z,15Z)/18:3(9Z,12Z,15Z)); Water; alpha-Linolenoyl-CoA

## References
PMID 18238778, PMID 21873652, PMID 16214399, PMID 8944226, PMID 24549054, PMID 7772607, PMID 14702039, PMID 17974005